A KEGG organism pathway
Organism: Chryseobacterium sp. POL2 (Prokaryotes > Bacteria > Bacteroidota > Chryseobacterium)
The steps and any description are KEGG's general ones. This genome's genes are matched to them by orthology.
Only part of this genome's gene assignments is listed here.

[Reaction sequence 1 (genes listed for only part of it)]
Step 1: D-Glucose 1-phosphate => dTDP-glucose. Reaction R02328.
Step 2: dTDP-glucose => dTDP-4-oxo-6-deoxy-D-glucose. dTDP-glucose <=> dTDP-4-oxo-6-deoxy-D-glucose + H2O (R06513, EC 4.2.1.46). Catalysed by dTDP-glucose 4,6-dehydratase: rfbB (G6R40_11135).
Step 3: dTDP-4-oxo-6-deoxy-D-glucose <=> dTDP-4-dehydro-beta-L-rhamnose (R06514, EC 5.1.3.13). Catalysed by dTDP-4-dehydrorhamnose 3,5-epimerase: rfbC (G6R40_05565).
Step 4: dTDP-4-dehydro-beta-L-rhamnose => dTDP-L-rhamnose. dTDP-L-rhamnose + NADP+ <=> dTDP-4-dehydro-beta-L-rhamnose + NADPH + H+ (R02777, EC 1.1.1.133). Catalysed by dTDP-4-dehydrorhamnose reductase: rfbD (G6R40_11855).

[Reaction sequence 2 (genes listed for only part of it)]
Step 1: D-Ribulose 5-phosphate <=> D-Arabinose 5-phosphate. Reaction R01530.
Step 2: D-Arabinose 5-phosphate => 3-Deoxy-D-manno-octulosonate 8-phosphate. 3-Deoxy-D-manno-octulosonate 8-phosphate + Orthophosphate <=> Phosphoenolpyruvate + D-Arabinose 5-phosphate + H2O (R03254, EC 2.5.1.55). Catalysed by 2-dehydro-3-deoxyphosphooctonate aldolase (KDO 8-P synthase): kdsA (G6R40_00815).
Step 3: 3-Deoxy-D-manno-octulosonate 8-phosphate => 3-Deoxy-D-manno-octulosonate. Reaction R03350.
Step 4: 3-Deoxy-D-manno-octulosonate => CMP-3-deoxy-D-manno-octulosonate. CTP + 3-Deoxy-D-manno-octulosonate <=> Diphosphate + CMP-3-deoxy-D-manno-octulosonate (R03351, EC 2.7.7.38). Catalysed by 3-deoxy-manno-octulosonate cytidylyltransferase (CMP-KDO synthetase): kdsB (G6R40_04210).

[Reaction sequence 3 (genes listed for only part of it)]
Step 1: UDP-N-acetyl-alpha-D-glucosamine => UDP-N-acetyl-2-amino-2-deoxy-D-glucuronate. Reaction R00421.
Step 2: UDP-N-acetyl-2-amino-2-deoxy-D-glucuronate <=> UDP-N-acetyl-D-galactosaminuronic acid (R08706, EC 5.1.3.45). Catalysed by UDP-N-acetylglucosamine/UDP-N-acetyl-alpha-D-glucosaminouronate 4-epimerase: G6R40_11075.
Step 3: From the substrate of step 1: UDP-N-acetyl-alpha-D-glucosamine <=> UDP-N-acetyl-D-galactosamine (R00418, EC 5.1.3.7). Catalysed by UDP-N-acetylglucosamine/UDP-N-acetyl-alpha-D-glucosaminouronate 4-epimerase: G6R40_11075.
Step 4: UDP-N-acetyl-D-galactosamine => UDP-N-acetyl-D-galactosaminuronic acid. Reaction R06894.

[Further reactions]
- UDP-2-acetamido-2,6-dideoxy-beta-L-talose <=> UDP-N-acetyl-beta-L-fucosamine (R10676, EC 5.1.3.28). Catalysed by UDP-N-acetyl-L-fucosamine synthase: wecB (G6R40_05590).
- D-Mannose 1-phosphate <=> GDP-mannose. GTP + D-Mannose 1-phosphate <=> Diphosphate + GDP-mannose (R00885, EC 2.7.7.13). Catalysed by mannose-1-phosphate guanylyltransferase: G6R40_10080.

The pathway described above: O-Antigen nucleotide sugar biosynthesis - Chryseobacterium sp. POL2
KEGG pathway chrp00541
Class: Metabolism > Glycan biosynthesis and metabolism

[Modules complete in this genome]
- CMP-KDO biosynthesis, ribulose-5P => CMP-KDO (M00063)
- dTDP-L-Rha biosynthesis, Glc-1P => dTDP-L-Rha (M00793)
